One subsystem of Lactobacillus salivarius strain 609_LSAL (Tjmoutinho/Lactobacillus), a genome-scale metabolic model of Ligilactobacillus salivarius: 8 reactions and 4 genes.
The model file names no subsystems; reactions are grouped by the subsystem or pathway that their identifiers have in BiGG, VMH, KEGG or MetaCyc, so a group may be only a fragment of its pathway.

reaction | equation | compartment | EC | gene rule | PMID
chenodeoxycholoyltaurine amidohydrolase | H2O + Taurochenodeoxycholate ⇌ Taurine + Chenodiol | cytosol | 3.5.1.24, 3.5.1.74 | 1624_._26_._peg_._1490 or 1624_._26_._peg_._431 | -
Taurocholate amidohydrolase | H2O + Taurocholate ⇌ Taurine + Cholate | cytosol | 3.5.1.24 | 1624_._26_._peg_._1490 or 1624_._26_._peg_._431 | -
Glycocholate amidohydrolase | H2O + Glycocholate ⇌ Glycine + Cholate | cytosol | 3.5.1.24 | 1624_._26_._peg_._1490 or 1624_._26_._peg_._431 | -
Glycochenodeoxycholate amidohydrolase | H2O + Glycochenodeoxycholate ⇌ Glycine + Chenodiol | cytosol | 3.5.1.24 | 1624_._26_._peg_._1490 or 1624_._26_._peg_._431 | -
3alpha,7alpha,12alpha-trihydroxy-5beta-cholanoyl-CoA:propanoyl-CoA C-acyltransferase | Propionyl-CoA + Choloyl-CoA ⇌ CoA + 3alpha,7alpha,12alpha-Trihydroxy-5beta-24-oxocholestanoyl-CoA | cytosol | 2.3.1.176 | 1624_._26_._peg_._1487 | -
3alpha,7alpha,12alpha,24-tetrahydroxy-5beta-cholestanoyl-CoA:NAD+ oxidoreductase | NAD + 3alpha,7alpha,12alpha,24-Tetrahydroxy-5beta-cholestanoyl-CoA ⇌ NADH + H+ + 3alpha,7alpha,12alpha-Trihydroxy-5beta-24-oxocholestanoyl-CoA | cytosol | 1.1.1.35 | 1624_._26_._peg_._1122 | -
3alpha,7alpha,24-trihydroxy-5beta-cholestanoyl-CoA:NAD+ oxidoreductase | NAD + 3alpha,7alpha,24-Trihydroxy-5beta-cholestanoyl-CoA ⇌ NADH + H+ + 3alpha,7alpha-Dihydroxy-5beta-24-oxocholestanoyl-CoA | cytosol | 1.1.1.35 | 1624_._26_._peg_._1122 | -
Propanoyl-CoA:acetyl-CoA C-acyltransferase | Propionyl-CoA + Chenodeoxycholoyl-CoA ⇌ CoA + 3alpha,7alpha-Dihydroxy-5beta-24-oxocholestanoyl-CoA | cytosol | 2.3.1.176 | 1624_._26_._peg_._1487 | -

Genes: 1624_._26_._peg_._1490, 1624_._26_._peg_._431, 1624_._26_._peg_._1487, 1624_._26_._peg_._1122

Subsystem: Primary bile acid biosynthesis